One subsystem of Path2Models BMID000000142769, a genome-scale metabolic model of Sulfolobus acidocaldarius Ron12/I: 31 reactions and 22 genes.
The model assigns no subsystems; reactions are grouped by the KEGG pathway of their KEGG reaction, so a group may be only a fragment of its pathway. Arrows are two-way because the pipeline did not curate directions.

reaction | equation | compartment | EC | gene rule | PMID
protoheme IX farnesyltransferase | H2O + heme b + Farnesyl diphosphate ⇌ diphosphate(3-) + ferroheme o | intracellular | 2.5.1.- | cyoE | -
L-glutamate:tRNA(Glu) ligase (AMP-forming) | ATP + L-glutamate + tRNA(Glu) ⇌ diphosphate(3-) + AMP + L-glutamyl-tRNA(Glu) | intracellular | 6.1.1.17, 6.1.1.24 | SACRON12I_RS07250 | -
L-glutamate-semialdehyde: NADP+ oxidoreductase(L-glutamyl-tRNA(Glu)-forming) | H(+) + NADPH + L-glutamyl-tRNA(Glu) ⇌ (S)-4-amino-5-oxopentanoic acid zwitterion + NADP(+) + tRNA(Glu) | intracellular | 1.2.1.70 | SACRON12I_RS03720 | -
(S)-4-Amino-5-oxopentanoate 4,5-aminomutase | 5-aminolevulinate ⇌ (S)-4-amino-5-oxopentanoic acid zwitterion | intracellular | 5.4.3.8 | hemL | -
Hydroxymethylbilane hydro-lyase(cyclizing) | H2O + uroporphyrinogen III(8-) ⇌ preuroporphyrinogen(8-) | intracellular | 4.2.1.75 | SACRON12I_RS03740 | -
porphobilinogen:(4-[2-carboxyethyl]-3-[carboxymethyl]pyrrol-2-yl)methyltransferase (hydrolysing) | H2O + 4 porphobilinogen(1-) ⇌ 4 NH4(+) + preuroporphyrinogen(8-) | intracellular | 2.5.1.61, 4.2.1.24, 4.3.1.8 | hemC | -
5-aminolevulinate hydro-lyase (adding 5-aminolevulinate and cyclizing; porphobilinogen-forming) | H(+) + 2 H2O + porphobilinogen(1-) ⇌ 2 5-aminolevulinate | intracellular | 4.2.1.24 | hemB | -
S-Adenosyl-L-methionine:uroporphyrin-III C-methyltransferase | H(+) + 2 H(+) + siroheme ⇌ Fe(2+) + sirohydrochlorin | intracellular | 4.99.1.4 | SACRON12I_RS03715 | -
S-Adenosyl-L-methionine:uroporphyrin-III C-methyltransferase | H(+) + NADH(2-) + sirohydrochlorin ⇌ NAD(+) + dihydrosirohydrochlorin | intracellular | 1.3.1.76, 2.1.1.107 | SACRON12I_RS03715 | -
S-adenosyl-L-methionine:precorrin-4 C20-methyltransferase | H(+) + precorrin-3A(7-) + S-adenosyl-L-homocysteine ⇌ S-adenosyl-L-methionine + dihydrosirohydrochlorin | intracellular | 2.1.1.130 | SACRON12I_RS01935 | -
S-adenosyl-L-methionine:cobalt-factor-II C20-methyltransferase | H(+) + S-adenosyl-L-homocysteine + cobalt-factor III ⇌ S-adenosyl-L-methionine + cobalt-sirohydrochlorin | intracellular | 2.1.1.151 | SACRON12I_RS01935 | -
R05809 | S-adenosyl-L-homocysteine + cobalt-precorrin 4 ⇌ S-adenosyl-L-methionine + cobalt-precorrin 3 | intracellular | 2.1.1.131 | SACRON12I_RS01950 | -
cobalt-precorrin-4 methyltransferase | H(+) + S-adenosyl-L-homocysteine + cobalt-precorrin 5 ⇌ S-adenosyl-L-methionine + cobalt-precorrin 4 | intracellular | 2.1.1.133 | cobM | -
R07774 | CO(2) + S-adenosyl-L-homocysteine + cobalt-precorrin-7 ⇌ S-adenosyl-L-methionine + cobalt-dihydro-precorrin 6 | intracellular | 2.1.1.- | SACRON12I_RS01960 | -
S-adenosyl-L-methionine:precorrin-7 C15-methyltransferase (C-12-decarboxylating) | H(+) + S-adenosyl-L-homocysteine + cobalt-precorrin-8X ⇌ S-adenosyl-L-methionine + cobalt-precorrin-7 | intracellular | 2.1.1.196 | cbiT | -
S-adenosyl-L-methionine:precorrin-3B C17-methyltransferase | 2 H(+) + precorrin-4(8-) + S-adenosyl-L-homocysteine ⇌ precorrin-3B(7-) + S-adenosyl-L-methionine | intracellular | 2.1.1.131 | SACRON12I_RS01950 | -
S-adenosyl-L-methionine:precorrin-4 C11 methyltransferase | H(+) + precorrin-5(8-) + S-adenosyl-L-homocysteine ⇌ precorrin-4(8-) + S-adenosyl-L-methionine | intracellular | 2.1.1.133 | cobM | -
S-adenosyl-L-methionine:cobalt-precorrin-5B (C1)-methyltransferase | 2 H(+) + S-adenosyl-L-homocysteine + cobalt-precorrin-6A ⇌ S-adenosyl-L-methionine + Cobalt-precorrin 5B | intracellular | 2.1.1.195 | cbiD | -
cobalt-precorrin 5A acylhydrolase | H(+) + acetaldehyde + Cobalt-precorrin 5B ⇌ 2 H(+) + H2O + cobalt-precorrin 5 | intracellular | 3.7.1.12 | cbiG | -
sirohydrochlorin cobalt-lyase | H(+) + cobalt-sirohydrochlorin ⇌ Co(2+) + sirohydrochlorin | intracellular | 4.99.1.3 | SACRON12I_RS03975 | -
Precorrin 8X 11,12-methylmutase | H(+) + precorrin-8X(7-) ⇌ hydrogenobyrinate | intracellular | 5.4.1.2 | SACRON12I_RS01955 | -
R05224 | 2 H2O + 2 ATP + 2 L-glutamine zwitterion + hydrogenobyrinate ⇌ 2 H(+) + 2 ADP + 2 L-glutamate + 2 phosphate + hydrogenobyrinate a,c-diamide | intracellular | 6.3.5.9 | SACRON12I_RS03950 | -
cobyrinate:L-glutamine amido-ligase (ADP-forming) | 2 H(+) + 2 ADP + 2 L-glutamate + 2 phosphate + cob(II)yrinic acid a,c diamide(4-) ⇌ cob(II)yrinate(6-) + 2 H2O + 2 ATP + 2 L-glutamine zwitterion | intracellular | 6.3.5.11 | SACRON12I_RS03950 | -
R05814 | cob(II)yrinate(6-) ⇌ cobalt-precorrin-8X | intracellular | 5.4.1.2 | SACRON12I_RS01955 | -
R05225 | 4 H(+) + 4 ADP + adenosylcobyrate + 4 L-glutamate + 4 phosphate ⇌ adenosylcob(III)yrinate a,c-diamide + 4 H2O + 4 ATP + 4 L-glutamine zwitterion | intracellular | 6.3.5.10 | SACRON12I_RS02015 | -
ATP:cob(I)yrinic acid-a,c-diamide Cobeta-adenosyltransferase | H(+) + ATP + Cob(I)yrinate a,c diamide ⇌ adenosylcob(III)yrinate a,c-diamide + triphosphate(4-) | intracellular | 2.5.1.17 | SACRON12I_RS11475 | -
ATP:cobinamide Cobeta-adenosyltransferase | H(+) + cob(I)inamide + ATP ⇌ triphosphate(4-) + adenosylcobinamide | intracellular | 2.5.1.17 | SACRON12I_RS11475 | -
adenosylcobyric acid:(R)-1-aminopropan-2-ol ligase (ADP-forming) | H(+) + adenosylcobinamide + ADP + phosphate ⇌ (2R)-2-hydroxypropylammonium + ATP + adenosylcobyrate | intracellular | 6.3.1.10 | SacRon12I_02015 | -
adenosylcobyric acid:(R)-1-aminopropan-2-yl phosphate ligase | H(+) + ADP + adenosylcobinamide phosphate(1-) + phosphate ⇌ (R)-1-ammoniopropan-2-yl phosphate(1-) + ATP + adenosylcobyrate | intracellular | 6.3.1.10 | SacRon12I_02015 | -
adenosylcobinamide amidohydrolase | H2O + adenosylcobinamide ⇌ (2R)-2-hydroxypropylammonium + adenosylcobyrate | intracellular | 3.5.1.90 | SacRon12I_02015 | -
R05223 | H(+) + GMP(3-) + adenosylcobalamin ⇌ adenosylcobinamide-GDP + alpha-ribazole | intracellular | 2.7.8.26 | cobS | -

Genes: cyoE, SACRON12I_RS03740, hemC, hemB, hemL, SACRON12I_RS03720, SACRON12I_RS07250, SACRON12I_RS03715, SACRON12I_RS03975, SACRON12I_RS01935, SACRON12I_RS01950, cobM, SACRON12I_RS01960, cbiT, SACRON12I_RS01955, SACRON12I_RS03950, SACRON12I_RS11475, SACRON12I_RS02015, cobS, SacRon12I_02015, cbiG, cbiD

Subsystem: Porphyrin and chlorophyll metabolism